Inositol phosphate metabolism in Escherichia coli LF82
Subsystem of AGORA2 Escherichia coli LF82, a genome-scale metabolic model of Escherichia coli LF82, version 2.01. It holds 13 reactions and 11 genes.

1. 1-Phosphatidyl-1D-Myo-Inositol-3, 4-Bisphosphate 4-Phosphohydrolase (HMR_6549), EC 3.1.3.66
   Water + 1-phosphatidyl-1D-myo-inositol 3,4-bisphosphate(5-) -> 1-phosphatidyl-1D-myo-inositol 3-phosphate(3-) + hydrogenphosphate  (cytosol)
   Genes: LF82_RS22655

2. Phosphatidylinositol-3, 4, 5-Trisphosphate 3-Phosphatase (HMR_6550), EC 3.1.3.67
   Water + 1-phosphatidyl-1D-myo-inositol 3,4-bisphosphate(5-) -> 1-phosphatidyl-1D-myo-inositol 4-phosphate(3-) + hydrogenphosphate  (cytosol)
   Genes: WP_000106820.1

3. ATP:1-phosphatidyl-1D-myo-inositol-4-phosphate 5-phosphotransferase (PMIPPT)
   ATP + 1-phosphatidyl-1D-myo-inositol 4-phosphate(3-) <-> ADP + proton + phosphatidylinositol 4,5-bisphosphate  (cytosol)
   Genes: WP_000193393.1 or WP_000818618.1

4. Phosphatidylinositol-3,4,5-trisphosphate 3-phosphohydrolase (PITPPH)
   Water + 1-phosphatidyl-1D-myo-inositol 3,4,5-trisphosphate(7-) <-> phosphatidylinositol 4,5-bisphosphate + hydrogenphosphate  (cytosol)
   Genes: WP_000491485.1

5. Inositol-1, 3-Bisphosphate 3-Phosphatase (MI13PP), EC 3.1.3.64
   Water + 1D-myo-Inositol 1,3-bisphosphate -> 1D-myo-inositol 1-phosphate(2-) + hydrogenphosphate  (cytosol)
   Genes: WP_000106820.1

6. Myo-Inositol 1-Phosphatase (MI1PP), EC 3.1.3.25
   Water + 1D-myo-inositol 1-phosphate(2-) -> myo-inositol + hydrogenphosphate  (cytosol)
   Genes: LF82_RS13100

7. Inositol-1, 4, 5-Trisphosphate 3-Kinase (MI145PK)
   ATP + 1D-myo-inositol 1,4,5-trisphosphate(6-) -> ADP + proton + 1D-myo-inositol 1,3,4,5-tetrakisphosphate(8-)  (cytosol)
   Genes: WP_000570514.1 or LF82_RS04400

8. Inositol-1, 3, 4, 5-Trisphosphate 5-Phosphatase (MI1345PP)
   Water + 1D-myo-inositol 1,3,4,5-tetrakisphosphate(8-) -> 1D-myo-inositol 1,3,4-trisphosphate(6-) + hydrogenphosphate  (cytosol)
   Genes: WP_000589434.1

9. Inositol-1, 4, 5-Trisphosphate 5-Phosphatase (MI145PP)
   Water + 1D-myo-inositol 1,4,5-trisphosphate(6-) -> (1R,2R,3R,4R,5R,6S)-2,3,5,6-tetrahydroxy-4-(phosphonatooxy)cyclohexyl phosphate + hydrogenphosphate  (cytosol)
   Genes: WP_000589434.1

10. Inositol-3, 4-Bisphosphate 4-Phosphatase (MI34PP), EC 3.1.3.66
   Water + 1D-myo-Inositol 3,4-bisphosphate -> 1D-myo-inositol 3-phosphate(2-) + hydrogenphosphate  (cytosol)
   Genes: LF82_RS22655

11. Myo-Inositol 3-Phosphatase (MI3PP), EC 3.1.3.25
   Water + 1D-myo-inositol 3-phosphate(2-) -> myo-inositol + hydrogenphosphate  (cytosol)
   Genes: LF82_RS13100

12. Myo-Inositol 4-Phosphatase (MI4PP), EC 3.1.3.25
   Water + 1D-myo-inositol 4-phosphate(2-) -> myo-inositol + hydrogenphosphate  (cytosol)
   Genes: LF82_RS13100

13. myo-Inositol-hexakisphosphate 6-phosphohydrolase (MINOHPPH)
   Water + myo-inositol hexakisphosphate(12-) <-> myo-inositol 1,3,4,5,6-pentakisphosphate(10-) + hydrogenphosphate  (cytosol)
   Genes: WP_001132964.1 or LF82_RS23450

Genes: LF82_RS22655, WP_000106820.1, WP_000589434.1, WP_000570514.1, LF82_RS04400, LF82_RS13100, WP_001132964.1, LF82_RS23450, WP_000491485.1, WP_000193393.1, WP_000818618.1